AGORA2 Salmonella enterica subsp enterica serovar Newport str Levine 15: Pyruvate metabolism
Organism: Salmonella enterica subsp enterica serovar Newport str Levine 15
34 reactions and 66 genes.

1. S-(2-Hydroxyacyl)glutathione hydrolase (2HAGH)
   H2O + S-(2-Hydroxyacyl)glutathione ⇌ 2-Hydroxy carboxylate + Reduced glutathione  (cytosol)
   Genes: WP_000286124.1

2. Lactoylglutathione Lyase (LGTHL), EC 4.4.1.5
   Reduced glutathione + methylglyoxal → (R)-S-lactoylglutathionate(1-)  (cytosol)
   Genes: SEENLE15_RS13130 or WP_001237787.1
   Rhea 19072; KEGG R02530; MetaNetX MNXR100355

3. Hydroxyacylglutathione Hydrolase (GLYOX), EC 3.1.2.6
   H2O + (R)-S-lactoylglutathionate(1-) → Reduced glutathione + H+ + D-lactate  (cytosol)
   Genes: (WP_001052772.1 or SEENLE15_RS19565) or WP_000286124.1
   Rhea 25248; KEGG R01736; MetaNetX MNXR100353

4. D-Lactate dehydrogenase irreversible (D_LACD), EC 1.1.2.4, 1.1.2.5
   2 Ferricytochrome c + D-lactate → 2 Ferrocytochrome C + 2 H+ + Pyruvate  (cytosol)
   Genes: SEENLE15_RS12035 or WP_000095238.1 or SEENLE15_RS08795
   MetaNetX MNXR68632

5. 2-aceto-2-hydroxybutanoate synthase (ACHBS), EC 2.2.1.6
   2-Oxobutanoate + H+ + Pyruvate → (S)-2-Aceto-2-hydroxybutanoate + CO2  (cytosol)
   Genes: WP_000168439.1
   MetaNetX MNXR76182

6. acetylenedicarboxylate carboxy-lyase (pyruvate-forming) (ACTLDCCL)
   Acetylenedicarboxylate + H2O + H+ ⇌ CO2 + Pyruvate  (cytosol)
   Genes: WP_001173264.1

7. D-Lactate Dehydrogenase (LDH_D), EC 1.1.1.28
   D-lactate + NAD+ ⇌ H+ + NADH + Pyruvate  (cytosol)
   Genes: (SEENLE15_RS08795 or SEENLE15_RS12035 or WP_000095238.1) or (WP_000095238.1 or SEENLE15_RS12035 or SEENLE15_RS08795)
   Rhea 16372; KEGG R00704; MetaNetX MNXR101037

8. pyruvate formate lyase (PFL), EC 2.3.1.54
   CoA + Pyruvate → Acetyl-CoA + Formate  (cytosol)
   Genes: (SEENLE15_RS16465 or SEENLE15_RS23385 or SEENLE15_RS03060 or SEENLE15_RS15970) or (SEENLE15_RS16460 or SEENLE15_RS15980 or SEENLE15_RS23380)
   MetaNetX MNXR4175

9. acetaldehyde dehydrogenase (acetylating) (ACALD), EC 1.2.1.10
   Acetaldehyde + CoA + NAD+ ⇌ Acetyl-CoA + H+ + NADH  (cytosol)
   Genes: SEENLE15_RS07280 or SEENLE15_RS16600 or SEENLE15_RS11475
   MetaNetX MNXR353

10. Acetyl-CoA:carbon-dioxide ligase (ADP-forming) (ACCOACL), EC 6.4.1.2
   Acetyl-CoA + Carboxybiotin-carboxyl-carrier protein → Holocarboxylase (biotin covalent bound to Lys residue of apoC) + Malonyl-CoA  (cytosol)
   Genes: SEENLE15_RS19710 and SEENLE15_RS07795
   MetaNetX MNXR48676

11. Pyruvate-flavodoxin oxidoreductase (EC 1.2.7.-) (POR4), EC 1.2.7.1
   Acetyl-CoA + CO2 + Reduced ferredoxin ⇌ CoA + Oxidized ferredoxin + H+ + Pyruvate  (cytosol)
   Genes: SEENLE15_RS12020
   MetaNetX MNXR84837

12. pyruvate oxidase (POX), EC 1.2.2.2
   H2O + Pyruvate + Ubiquinone-8 → Acetate + CO2 + Ubiquinol-8  (cytosol)
   Genes: SEENLE15_RS16170
   MetaNetX MNXR55841

13. acetate kinase (ACKr), EC 2.7.2.1
   Acetate + ATP ⇌ Acetyl phosphate + ADP  (cytosol)
   Genes: (SEENLE15_RS07950 or SEENLE15_RS03055 or WP_000095689.1 or WP_000120657.1) or SEENLE15_RS03055
   MetaNetX MNXR390

14. acylphosphatase (2) (ACYP_2), EC 3.6.1.7
   Acetyl phosphate + H2O → Acetate + H+ + phosphate  (cytosol)
   Genes: SEENLE15_RS15375
   MetaNetX MNXR461

15. Pyrophosphate:acetate phosphotransferase (PPIACPT)
   Acetate + Diphosphate → Acetyl phosphate + phosphate  (cytosol)
   Genes: SEENLE15_RS21680 or WP_000855343.1 or SEENLE15_RS18085 or WP_000428751.1
   MetaNetX MNXR8294

16. phosphotransacetylase (PTAr), EC 2.3.1.8
   Acetyl-CoA + phosphate ⇌ Acetyl phosphate + CoA  (cytosol)
   Genes: WP_000582925.1 or WP_000086692.1 or SEENLE15_RS07945
   MetaNetX MNXR4502

17. pyruvate decarboxylase (PYRDC), EC 4.1.1.1
   H+ + Pyruvate → Acetaldehyde + CO2  (cytosol)
   Genes: SEENLE15_RS07585 or SEENLE15_RS07585
   MetaNetX MNXR4550

18. pyruvate oxidase (PYROX), EC 1.2.3.3
   H+ + O2 + phosphate + Pyruvate → Acetyl phosphate + CO2 + Hydrogen peroxide  (cytosol)
   Genes: WP_000815309.1
   MetaNetX MNXR4372

19. D-lactate dehydrogenase (LDH_D2), EC 1.1.2.4
   D-lactate + Ubiquinone-8 → Pyruvate + Ubiquinol-8  (cytosol)
   Genes: SEENLE15_RS08795 or SEENLE15_RS12035 or WP_000095238.1
   MetaNetX MNXR69308

20. L-Citramalyl-CoA hydro-lyase (3SCITMCOAHL)
   (3S)-citramalyl-CoA(5-) ⇌ H2O + itaconyl-CoA(5-)  (cytosol)
   Genes: SEENLE15_RS00065

21. aldehyde dehydrogenase (aminoacetaldehyde, nad[c]) (AACGLYDH), EC 1.2.1.3
   Aminoacetaldehyde + H2O + NAD+ ⇌ Glycine + 2 H+ + NADH  (cytosol)
   Genes: SEENLE15_RS03730 or WP_001097672.1 or WP_000153505.1 or WP_000183985.1
   MetaNetX MNXR27865

22. (R)-Acetoin racemase (ACTNR)
   (R)-Acetoin ⇌ (S)-Acetoin  (cytosol)
   Genes: SEENLE15_RS01800 or SEENLE15_RS23555 or WP_000816282.1

23. 2-Oxogluterate synthase (AKGS), EC 1.2.4.2, 1.8.1.4, 2.3.1.61
   CO2 + NADH + Succinyl-CoA → 2-Oxoglutarate + CoA + NAD+  (cytosol)
   Genes: SEENLE15_RS17070 or SEENLE15_RS17065 or WP_000972957.1
   MetaNetX MNXR595

24. alcohol dehydrogenase (glycerol) (ALCD19), EC 1.1.1.1
   D-Glyceraldehyde + H+ + NADH ⇌ Glycerol + NAD+  (cytosol)
   Genes: SEENLE15_RS11475 or SEENLE15_RS16600 or SEENLE15_RS21575 or SEENLE15_RS12455 or WP_000152557.1 or WP_000864928.1
   MetaNetX MNXR68334

25. 2-Hydroxyethylenedicarboxylate hydro-lyase (HEDCHL)
   enol-Oxaloacetate ⇌ Acetylenedicarboxylate + H2O  (cytosol)
   Genes: WP_001173264.1

26. Lactaldehyde Dehydrogenase (LCADi), EC 1.2.1.22
   H2O + (S)-lactaldehyde + NAD+ → 2 H+ + L-lactate + NADH  (cytosol)
   Genes: SEENLE15_RS00785 or SEENLE15_RS23730
   Rhea 14280; KEGG R01446; MetaNetX MNXR101018

27. S lactate acetaldehyde lyase formate forming (LACL)
   L-lactate → Acetaldehyde + Formate  (cytosol)
   Genes: SEENLE15_RS21115

28. L-Lactate dehydrogenase, irreversible (L_LACD)
   2 Ferricytochrome c + L-lactate → 2 Ferrocytochrome C + 2 H+ + Pyruvate  (cytosol)
   Genes: SEENLE15_RS00705

29. L-Lactate dehydrogenase (ubiquinone) (L_LACD2), EC 1.1.2.3
   L-lactate + Ubiquinone-8 → Pyruvate + Ubiquinol-8  (cytosol)
   Genes: SEENLE15_RS00705
   MetaNetX MNXR55668

30. L-Lactate dehydrogenase (menaquinone) (L_LACD3), EC 1.1.2.3
   L-lactate + Menaquinone 8 → Menaquinol 8 + Pyruvate  (cytosol)
   Genes: SEENLE15_RS00705
   MetaNetX MNXR69304

31. Lactaldehyde reductase (glycolaldehyde) (LCAR2)
   glycolaldehyde + H+ + NADH ⇌ 1,2-Ethanediol + NAD+  (cytosol)
   Genes: SEENLE15_RS04590 or WP_000009256.1 or WP_000013570.1
   MetaNetX MNXR14888

32. Malic Enzyme (NADP) (ME2), EC 1.1.1.40
   L-malate + NADP+ → CO2 + NADPH + Pyruvate  (cytosol)
   Genes: WP_000344299.1 or SEENLE15_RS07240
   Rhea 18256; KEGG R00216; MetaNetX MNXR101443

33. Methylglyoxal Synthase (MGSA), EC 4.2.3.3
   Dihydroxyacetone phosphate → methylglyoxal + phosphate  (cytosol)
   Genes: WP_000424187.1 or SEENLE15_RS15410
   Rhea 17940; KEGG R01016; MetaNetX MNXR101551

34. phosphoenolpyruvate carboxylase (PPC), EC 4.1.1.31
   CO2 + H2O + Phosphoenolpyruvate → H+ + Oxaloacetate + phosphate  (cytosol)
   Genes: SEENLE15_RS23360 or WP_001005548.1